One subsystem of SRR9274695.asm1 (Gibbons-Lab/2021_microbiome_course_data), a genome-scale metabolic model of an organism or community that the file does not name: 3 reactions and 5 genes.
The model file names no subsystems; reactions are grouped by the subsystem or pathway that their identifiers have in BiGG, VMH, KEGG or MetaCyc, so a group may be only a fragment of its pathway.

reaction | equation | compartment | EC | gene rule | PMID
Potassium transport out via proton antiport | H+ [extracellular space] + Potassium [cytosol] => H+ [cytosol] + Potassium [extracellular space] | several | - | k141_42_58 | -
Nitrite transport, extracellular | Nitrite [cytosol] <=> Nitrite [extracellular space] | several | - | k141_368_24 | -
Cation Diffusion Facilitator (Cdf) Tcdb:2.A.4.2.3 | Zinc [extracellular space] => Zinc [cytosol] | several | - | k141_176_41 or k141_230_22 or k141_55_6 | -

Subsystem: Channel-type facilitator